iHol (Cecilio8422/iHol_GSMM): Glycine and Serine Metabolism
Organism: an organism or community that the file does not name
8 reactions and 8 genes.

reaction | equation | compartment | EC | gene rule | PMID
L-threonine dehydrogenase | NAD+ + L-Threonine -> L-2-Amino-3-oxobutanoate + H+ + NADH | boundary | 1.1.1.103 | RBRH_03000 | -
glycine C-acetyltransferase | Acetyl-CoA + Glycine <-> L-2-Amino-3-oxobutanoate + CoA | boundary | 2.3.1.29, 2.3.1.37 | RBRH_02999 | -
phosphoglycerate dehydrogenase | 3-Phospho-D-glycerate + NAD+ -> 3-Phosphohydroxypyruvate + H+ + NADH | boundary | 1.1.1.95 | RBRH_01278 | -
phosphoserine transaminase | 3-Phosphohydroxypyruvate + L-Glutamate -> 2-Oxoglutarate + O-Phospho-L-serine | boundary | 2.6.1.52 | RBRH_01712 | -
phosphoserine phosphatase (L-serine) | H2O + O-Phospho-L-serine -> Phosphate + L-Serine | boundary | 3.1.3.3 | RBRH_03703 | -
glycine hydroxymethyltransferase, reversible | L-Serine + 5,6,7,8-Tetrahydrofolate <-> Glycine + H2O + 5,10-Methylenetetrahydrofolate | boundary | 2.1.2.1 | RBRH_01534 | -
L-serine deaminase | L-Serine -> Ammonium + Pyruvate | boundary | 4.3.1.15, 4.3.1.17, 4.3.1.19 | RBRH_00841 | -
D-serine deaminase | D-Serine -> Ammonium + Pyruvate | boundary | 4.3.1.18 | RBRH_02114 | -

Genes: RBRH_03000, RBRH_01278, RBRH_01534, RBRH_02999, RBRH_01712, RBRH_03703, RBRH_00841, RBRH_02114